One subsystem of AGORA2 Acinetobacter baumannii NIPH 528, a genome-scale metabolic model of Acinetobacter baumannii NIPH 528, version 2.01: 22 reactions and 25 genes.

1. O-Acetyl-L-homoserine acetate-lyase, EC 2.5.1.49
   O-Acetyl-L-homoserine + Reduced thioredoxin + thiosulfate(2-) <-> Acetate + H+ + L-homocysteine + Sulfite + Oxidized thioredoxin  (cytosol)
   Genes: F916_RS20775 or F916_RS12875

2. cysteine synthase (Thiosulfate), EC 2.5.1.47
   O-Acetyl-L-serine + Reduced thioredoxin + thiosulfate(2-) <-> Acetate + L-cysteine + H+ + Sulfite + Oxidized thioredoxin  (cytosol)
   Genes: F916_RS05125

3. Cysteine Desulfhydrase, EC 4.4.1.1
   L-cysteine + H2O -> Hydrogen sulfide + Ammonium + Pyruvate  (cytosol)
   Genes: F916_RS20080

4. O-acetylhomoserine (thiol)-lyase, EC 2.5.1.49
   O-Acetyl-L-homoserine + Hydrogen sulfide -> Acetate + H+ + L-homocysteine  (cytosol)
   Genes: 1217636.3.1760.peg or 1217636.3.3352.peg

5. Adenosylhomocysteinase, EC 3.3.1.1
   S-Adenosyl-L-homocysteine + H2O <-> Adenosine + L-homocysteine  (cytosol)
   Genes: F916_RS16400

6. Cystathionine Beta-Synthase, EC 4.2.1.22
   L-homocysteine + L-serine -> L-cystathionine + H2O  (cytosol)
   Genes: 1217636.3.195_5.peg or 1217636.3.588_7.peg

7. cystathionine b-lyase, EC 4.4.1.8
   L-cystathionine + H2O -> L-homocysteine + Ammonium + Pyruvate  (cytosol)
   Genes: 1217636.3.3212_18.peg

8. homocysteine S-methyltransferase, EC 2.1.1.10
   S-Adenosyl-L-methionine + L-homocysteine -> S-Adenosyl-L-homocysteine + H+ + L-methionine  (cytosol)
   Genes: 1217636.3.885.peg

9. Methyltransferase, EC 2.1.1.-
   5 Methyltetrahydropteroyltri L glutamate + S-Adenosyl-L-homocysteine + H+ <-> S-Adenosyl-L-methionine + Tetrahydropteroyltri L glutamate  (cytosol)
   Genes: F916_RS07615

10. S-adenosylhomocysteine nucleosidase reversible, EC 3.2.2.9
   S-Adenosyl-L-homocysteine + H2O <-> Adenine + S-Ribosyl-L-homocysteine  (cytosol)
   Genes: F916_RS04380 and F916_RS04380

11. Methionine Adenosyltransferase, EC 2.5.1.6
   ATP + H2O + L-methionine -> S-Adenosyl-L-methionine + phosphate + Diphosphate  (cytosol)
   Genes: F916_RS12130

12. L-methionine-S-oxide reductase, reversible, EC 1.8.4.13, 1.8.4.14
   L-Methionine Sulfoxide + Reduced thioredoxin <-> H2O + L-methionine + Oxidized thioredoxin  (cytosol)
   Genes: F916_RS06535

13. Homocysteine Methyltransferase, EC 2.1.1.10
   L-homocysteine + S-Methyl-L-methionine -> H+ + 2 L-methionine  (cytosol)
   Genes: F916_RS08625

14. Methionine Synthase, EC 2.1.1.13
   5-Methyltetrahydrofolate + L-homocysteine -> H+ + L-methionine + 5,6,7,8-Tetrahydrofolate  (cytosol)
   Genes: 1217636.3.934.peg

15. 5 methyltetrahydropteroyltriglutamate homocysteine S methyltransferase, EC 2.1.1.14
   5 Methyltetrahydropteroyltri L glutamate + L-homocysteine -> L-methionine + Tetrahydropteroyltri L glutamate  (cytosol)
   Genes: 1217636.3.689_18.peg

16. cysteine synthase, EC 2.5.1.47
   O-Acetyl-L-serine + Hydrogen sulfide -> Acetate + L-cysteine + H+  (cytosol)
   Genes: 1217636.3.195_5.peg or 1217636.3.588_7.peg

17. O-succinylhomoserine lyase (H2S), irreversible, EC 4.2.99.9
   Hydrogen sulfide + O-Succinyl-L-homoserine -> H+ + L-homocysteine + Succinate  (cytosol)
   Genes: F916_RS20775 or F916_RS12875

18. homoserine O-succinyltransferase, EC 2.3.1.46
   L-homoserine + Succinyl-CoA -> CoA + O-Succinyl-L-homoserine  (cytosol)
   Genes: 1217636.3.488.peg

19. RE3009C
   Phosphoadenosine phosphosulfate + Reduced thioredoxin -> 2 H+ + adenosine 3,5-bismonophosphate(4-) + Sulfite + Oxidized thioredoxin  (cytosol)
   Genes: F916_RS18760 and (F916_RS18760 or F916_RS07725)

20. Serine acetyltransferase (EC 2.3.1.30)
   Acetyl-CoA + L-serine -> O-Acetyl-L-serine + CoA  (cytosol)
   Genes: 1217636.3.1490_1.peg or 1217636.3.1543_1.peg

21. 2-keto-4-methylthiobutyrate transamination, EC 2.6.1.5, 2.6.1.57
   2-keto-4-methylthiobutyrate + L-glutamate -> 2-Oxoglutarate + L-methionine  (cytosol)
   Genes: F916_RS21510

22. L-Serine Ammonia-Lyase Ec:4.3.1.17
   L-serine -> Ammonium + Pyruvate  (cytosol)
   Genes: F916_RS11020 and F916_RS11020

Genes: F916_RS07615, F916_RS16400, F916_RS04380, 1217636.3.1760.peg, 1217636.3.3352.peg, F916_RS20775, F916_RS12875, F916_RS20080, 1217636.3.195_5.peg, 1217636.3.588_7.peg, F916_RS05125, 1217636.3.3212_18.peg, 1217636.3.885.peg, F916_RS08625, 1217636.3.488.peg, F916_RS12130, 1217636.3.934.peg, F916_RS06535, 1217636.3.689_18.peg, F916_RS18760, F916_RS07725, 1217636.3.1490_1.peg, 1217636.3.1543_1.peg, F916_RS21510, F916_RS11020

Subsystem: Methionine and cysteine metabolism